Biotin metabolism in Clostridium perfringens
Subsystem of 1502.0 (lanl/friendlyNets), a genome-scale metabolic model of Clostridium perfringens. It holds 6 reactions and 2 genes.
The model file names no subsystems; reactions are grouped by the subsystem or pathway that their identifiers have in BiGG, VMH, KEGG or MetaCyc, so a group may be only a fragment of its pathway.

- BIOT + ATP -> PPi + Biotinyl-5-AMP in the cytosol. Biotin:CoA ligase (AMP-forming) (EC 6.2.1.11, 6.3.4.10, 6.3.4.11), encoded by I6G60_RS13035 [WP_003468427.1].
- Biotinyl-5-AMP + Apo-[carboxylase] <-> AMP + H+ + Holo-[carboxylase] in the cytosol. Biotinyl-5'-AMP:apo-[carboxylase] ligase (AMP-forming) (EC 6.3.4.10, 6.3.4.11, 6.3.4.15), encoded by I6G60_RS13035 [WP_003468427.1].
- O-[S-(6-methoxycarbonylhexanoyl)pantetheine-4'-phosphoryl]-L-serine(1-) residue + H2O -> Methanol + 7-Hydroxy-7-oxoheptanoyl-[acyl-carrier protein] in the cytosol. pimelyl-[acyl-carrier protein] methyl ester hydrolase (EC 3.1.1.85), no gene assigned.
- L-Alanine + H+ + 7-Hydroxy-7-oxoheptanoyl-[acyl-carrier protein] -> CO2 + 8-Amino-7-oxononanoate + ACP in the cytosol. RXN-11484 (EC 2.3.1.47), no gene assigned.
- 8-Amino-7-oxononanoate + S-Adenosyl-L-methionine -> 7-8-Diaminononanoate + S-Adenosyl-4-methylthio-2-oxobutanoate in the cytosol. S-Adenosyl-L-methionine:8-amino-7-oxononanoate aminotransferase (EC 2.6.1.62), no gene assigned.
- 7-8-Diaminononanoate + ATP + CO2 -> Dethiobiotin + ADP + Phosphate + 3 H+ in the cytosol. 7,8-Diaminononanoate:carbon-dioxide cyclo-ligase (EC 6.3.3.3), encoded by WP_003455985.1.

Genes: I6G60_RS13035, WP_003455985.1